# Peroxisome - Cutibacterium acnes subsp. defendens ATCC 11828
KEGG pathway pad04146
Organism: Cutibacterium acnes subsp. defendens ATCC 11828 (Prokaryotes > Bacteria > Actinomycetota > Cutibacterium)
Derived from the reference map by orthology, which does not show that the pathway is active here.
Only part of this genome's gene assignments is listed here.
Class: Cellular Processes > Transport and catabolism

Peroxisomes are essential organelles that play a key role in redox signalling and lipid homeostasis. They contribute to many crucial metabolic processes such as fatty acid oxidation, biosynthesis of ether lipids and free radical detoxification. The biogenesis of peroxisomes starts with the early peroxins PEX3, PEX16 and PEX19 and proceeds via several steps. The import of membrane proteins into peroxisomes needs PEX19 for recognition, targeting and insertion via docking at PEX3. Matrix proteins in the cytosol are recognized by peroxisomal targeting signals (PTS) and transported to the docking complex at the peroxisomal membrane. Peroxisomes' deficiencies lead to severe and often fatal inherited peroxisomal disorders (PD). PDs are usually classified in two groups. The first group is disorders of peroxisome biogenesis which include Zellweger syndrome, and the second group is single peroxisomal enzyme deficiencies.

## Genes
- TIIST44_01510: isocitrate dehydrogenase, NADP-dependent [K00031; EC 1.1.1.42]
- TIIST44_00970: putative long-chain fatty-acid CoA ligase (AMP-binding enzyme) [K01897; EC 6.2.1.3]
- TIIST44_03980: putative long-chain-fatty-acid--CoA ligase/synthetase [K01897; EC 6.2.1.3]
- TIIST44_08005: hydrolase, NUDIX family protein [K03426; EC 3.6.1.22]
- TIIST44_05125: catalase [K03781; EC 1.11.1.6]
- TIIST44_01900: superoxide dismutase [K04564; EC 1.15.1.1]
